Peptide metabolism in Salmonella enterica subsp enterica serovar Typhimurium str ST1660 06
Subsystem of AGORA2 Salmonella enterica subsp enterica serovar Typhimurium str ST1660 06, a genome-scale metabolic model of Salmonella enterica subsp enterica serovar Typhimurium str ST1660 06, version 2.01. It holds 18 reactions and 9 genes.

- L-alanyl-L-aspartate + H2O ⇌ L-alanine + L-aspartate in the cytosol. Hydrolysis of L-alanyl-L-aspartate (EC 3.4.11.23), encoded by (WP_001018214.1 or AX02_RS04905) or AX02_RS03110 or AX02_RS09235 or AX02_RS05470 or AX02_RS08270 or (WP_000133541.1 or AX02_RS17540) or (AX02_RS08270 or AX02_RS03315).
- L-alanyl-L-glutamine + H2O ⇌ L-alanine + L-glutamine in the cytosol. Hydrolysis of L-alanyl-L-glutamine (EC 3.4.11.23), encoded by (WP_001018214.1 or AX02_RS04905) or AX02_RS03110 or AX02_RS09235 or AX02_RS05470 or AX02_RS08270 or (WP_000133541.1 or AX02_RS17540) or (AX02_RS08270 or AX02_RS03315).
- L-alanyl-L-glutamate + H2O ⇌ L-alanine + L-glutamate in the cytosol. Hydrolysis of L-alanyl-L-glutamate (EC 3.4.11.23), encoded by (WP_001018214.1 or AX02_RS04905) or AX02_RS03110 or AX02_RS09235 or AX02_RS05470 or AX02_RS08270 or (AX02_RS17540 or WP_000133541.1) or (AX02_RS08270 or AX02_RS03315).
- L-alanylglycine + H2O ⇌ L-alanine + Glycine in the cytosol. Hydrolysis of L-alanylglycine (EC 3.4.11.23), encoded by (WP_001018214.1 or AX02_RS04905) or AX02_RS03110 or AX02_RS09235 or AX02_RS05470 or AX02_RS08270 or (AX02_RS17540 or WP_000133541.1) or (AX02_RS08270 or AX02_RS03315).
- L-alanyl-L-histidine + H2O ⇌ L-alanine + L-histidine in the cytosol. Hydrolysis of L-alanyl-L-histidine (EC 3.4.11.23), encoded by (AX02_RS04905 or WP_001018214.1) or AX02_RS03110 or AX02_RS09235 or AX02_RS05470 or AX02_RS08270 or (WP_000133541.1 or AX02_RS17540) or (AX02_RS08270 or AX02_RS03315).
- L-alanyl-L-leucine + H2O ⇌ L-alanine + L-leucine in the cytosol. Hydrolysis of L-alanyl-L-leucine (EC 3.4.11.23), encoded by (WP_001018214.1 or AX02_RS04905) or AX02_RS03110 or AX02_RS09235 or AX02_RS05470 or AX02_RS08270 or (AX02_RS17540 or WP_000133541.1) or (AX02_RS03315 or AX02_RS08270).
- L-alanyl-L-threonine + H2O ⇌ L-alanine + L-threonine in the cytosol. Hydrolysis of L-alanyl-L-threonine (EC 3.4.11.23), encoded by (AX02_RS04905 or WP_001018214.1) or AX02_RS03110 or AX02_RS09235 or AX02_RS05470 or AX02_RS08270 or (WP_000133541.1 or AX02_RS17540) or (AX02_RS03315 or AX02_RS08270).
- H2O + L-methionyl-L-alanine ⇌ L-alanine + L-methionine in the cytosol. Hydrolysis of L-methionyl-L-alanine (EC 3.4.11.23), encoded by (WP_001018214.1 or AX02_RS04905) or AX02_RS03110 or AX02_RS09235 or AX02_RS05470 or AX02_RS08270 or (WP_000133541.1 or AX02_RS17540) or (AX02_RS03315 or AX02_RS08270).
- Glycyl-L-methionine + H2O ⇌ Glycine + L-methionine in the cytosol. Hydrolysis of Glycyl-L-methionine (EC 3.4.11.23), encoded by (AX02_RS04905 or WP_001018214.1) or AX02_RS03110 or AX02_RS09235 or AX02_RS05470 or AX02_RS08270 or (AX02_RS17540 or WP_000133541.1) or (AX02_RS03315 or AX02_RS08270).
- Glycyl-L-asparagine + H2O ⇌ L-asparagine + Glycine in the cytosol. Hydrolysis of Glycyl-L-asparagine (EC 3.4.11.23), encoded by (WP_001018214.1 or AX02_RS04905) or AX02_RS03110 or AX02_RS09235 or AX02_RS05470 or AX02_RS08270 or (AX02_RS17540 or WP_000133541.1) or (AX02_RS03315 or AX02_RS08270).
- Glycyl-L-aspartate + H2O ⇌ L-aspartate + Glycine in the cytosol. Hydrolysis of Glycyl-L-aspartate (EC 3.4.11.23), encoded by (WP_001018214.1 or AX02_RS04905) or AX02_RS03110 or AX02_RS09235 or AX02_RS05470 or AX02_RS08270 or (AX02_RS17540 or WP_000133541.1) or (AX02_RS08270 or AX02_RS03315).
- Glycyl-L-glutamine + H2O ⇌ L-glutamine + Glycine in the cytosol. Hydrolysis of Glycyl-L-glutamine (EC 3.4.11.23), encoded by (WP_001018214.1 or AX02_RS04905) or AX02_RS03110 or AX02_RS09235 or AX02_RS05470 or AX02_RS08270 or (AX02_RS17540 or WP_000133541.1) or (AX02_RS03315 or AX02_RS08270).
- Glycyl-L-glutamate + H2O ⇌ L-glutamate + Glycine in the cytosol. Hydrolysis of Glycyl-L-glutamate (EC 3.4.11.23), encoded by (WP_001018214.1 or AX02_RS04905) or AX02_RS03110 or AX02_RS09235 or AX02_RS05470 or AX02_RS08270 or (AX02_RS17540 or WP_000133541.1) or (AX02_RS03315 or AX02_RS08270).
- Glycylleucine + H2O ⇌ Glycine + L-leucine in the cytosol. Hydrolysis of Glycylleucine (EC 3.4.11.2), encoded by (WP_001018214.1 or AX02_RS04905) or AX02_RS03110 or AX02_RS09235 or AX02_RS05470 or AX02_RS08270 or (AX02_RS17540 or WP_000133541.1) or (AX02_RS08270 or AX02_RS03315).
- Glycylphenylalanine + H2O ⇌ Glycine + L-phenylalanine in the cytosol. Hydrolysis of Glycylphenylalanine (EC 3.4.11.2), encoded by (WP_001018214.1 or AX02_RS04905) or AX02_RS03110 or AX02_RS09235 or AX02_RS05470 or AX02_RS08270 or (WP_000133541.1 or AX02_RS17540) or (AX02_RS08270 or AX02_RS03315).
- Glycylproline + H2O ⇌ Glycine + L-proline in the cytosol. Hydrolysis of Prolylglycine (EC 3.4.13.18), encoded by (AX02_RS04905 or WP_001018214.1) or AX02_RS03110 or AX02_RS09235 or AX02_RS05470 or AX02_RS08270 or (AX02_RS17540 or WP_000133541.1) or (AX02_RS03315 or AX02_RS08270).
- Glycyl-L-tyrosine + H2O ⇌ Glycine + L-tyrosine in the cytosol. Hydrolysis of Glycyl-L-tyrosine (EC 3.4.11.23), encoded by (WP_001018214.1 or AX02_RS04905) or AX02_RS03110 or AX02_RS09235 or AX02_RS05470 or AX02_RS08270 or (AX02_RS17540 or WP_000133541.1) or (AX02_RS08270 or AX02_RS03315).
- Gly-Cys + H2O → L-cysteine + Glycine in the cytosol. Gly-Cys aminopeptidase, encoded by (AX02_RS04905 or WP_001018214.1) or AX02_RS03110 or AX02_RS09235 or AX02_RS05470 or AX02_RS08270 or (WP_000133541.1 or AX02_RS17540) or (AX02_RS03315 or AX02_RS08270).